UO_31 (SysBioChalmers/EnzymeConstrained_humanModels): Glycosylphosphatidylinositol (GPI)-anchor biosynthesis
Organism: Homo sapiens
29 reactions and 24 genes.

1. HMR_8379, EC 2.4.1.198
   PI pool + UDP-N-acetylglucosamine -> H+ + N-acetyl-D-glucosaminylphosphatidylinositol + UDP  (cytosol)
   Genes: (PIGQ and PIGH and PIGC and PIGA) or HERC3 or PYURF or PIGP

2. HMR_8380, EC 3.5.1.89
   H2O + N-acetyl-D-glucosaminylphosphatidylinositol -> 6-(alpha-D-glucosaminyl)-1-phosphatidyl-1D-myo-inositol + acetate  (cytosol)
   Genes: PIGL

3. HMR_8381, EC 2.3.-.-
   6-(alpha-D-glucosaminyl)-1-phosphatidyl-1D-myo-inositol + palmitoyl-CoA -> CoA + glucosaminyl-acylphosphatidylinositol  (cytosol)
   Genes: PIGW

4. HMR_7185, EC 2.4.1.198
   PI pool + UDP-N-acetylglucosamine -> H+ + N-acetyl-D-glucosaminylphosphatidylinositol + UDP  (endoplasmic reticulum)
   Genes: (PIGQ and PIGH and PIGC and PIGA) or HERC3 or PYURF or PIGP

5. HMR_7186, EC 3.5.1.89
   H2O + N-acetyl-D-glucosaminylphosphatidylinositol -> 6-(alpha-D-glucosaminyl)-1-phosphatidyl-1D-myo-inositol + acetate  (endoplasmic reticulum)
   Genes: PIGL

6. HMR_7187, EC 2.3.-.-
   6-(alpha-D-glucosaminyl)-1-phosphatidyl-1D-myo-inositol + palmitoyl-CoA -> CoA + glucosaminyl-acylphosphatidylinositol  (endoplasmic reticulum)
   Genes: PIGW

7. HMR_8383, EC 2.4.1.-
   dolichyl-phosphate-D-mannose + glucosaminyl-acylphosphatidylinositol -> dolichyl-phosphate + H+ + mgacpail heparan sulfate  (endoplasmic reticulum)
   Genes: PIGM and PIGX

8. HMR_8384, EC 2.4.1.-
   dolichyl-phosphate-D-mannose + mgacpail heparan sulfate -> dolichyl-phosphate + H+ + m2gacpail heparan sulfate  (endoplasmic reticulum)
   Genes: PIGV

9. HMR_8385, EC 2.4.1.-
   dolichyl-phosphate-D-mannose + m2gacpail heparan sulfate -> dolichyl-phosphate + H+ + m3gacpail heparan sulfate  (endoplasmic reticulum)
   Genes: PIGB

10. HMR_8393
   m3gacpail heparan sulfate + PE-LD pool -> 1,2-diacylglycerol-LD-PE pool + em3gacpail heparan sulfate  (endoplasmic reticulum)
   Genes: PIGF or PIGO or PIGG

11. HMR 8395 (HMR_8395)
   em3gacpail heparan sulfate + PE-LD pool -> 1,2-diacylglycerol-LD-PE pool + emem2gacpail heparan sulfate  (endoplasmic reticulum)
   Genes: PIGF or PIGG

12. HMR 8399 (HMR_8399), EC 2.7.-.-
   emem2gacpail heparan sulfate + PE-LD pool -> 1,2-diacylglycerol-LD-PE pool + gpi heparan sulfate  (endoplasmic reticulum)
   Genes: PIGN

13. HMR_8404
   glycophosphatidylinositol-(GPI)-anchored-protein-precursor + gpi heparan sulfate -> gpi_prot heparan sulfate + gpi_sig  (endoplasmic reticulum)
   Genes: PIGS and PIGU and PIGT and PIGK and GPAA1

14. HMR_8405, EC 3.1.-.-
   gpi_prot heparan sulfate + H2O -> dgpi_prot heparan sulfate + H+ + palmitate  (endoplasmic reticulum)
   Genes: PGAP1

15. HMR 8397 (HMR_8397), EC 2.7.-.-
   em3gacpail heparan sulfate + PE-LD pool -> 1,2-diacylglycerol-LD-PE pool + em2emgacpail heparan sulfate  (endoplasmic reticulum)
   Genes: PIGN

16. HMR_8390, EC 2.4.1.-
   dolichyl-phosphate-D-mannose + em2emgacpail heparan sulfate -> dolichyl-phosphate + H+ + mem2emgacpail heparan sulfate  (endoplasmic reticulum)
   Genes: PIGZ

17. HMR_8407
   glycophosphatidylinositol-(GPI)-anchored-protein-precursor + mem2emgacpail heparan sulfate -> gpi_sig + mem2emgacpail_prot heparan sulfate  (endoplasmic reticulum)
   Genes: PIGS and PIGU and PIGT and PIGK and GPAA1

18. HMR_8398
   em2emgacpail heparan sulfate + PE-LD pool -> 1,2-diacylglycerol-LD-PE pool + gpi heparan sulfate  (endoplasmic reticulum)
   Genes: PIGF or PIGG

19. HMR_8402
   em2emgacpail heparan sulfate + glycophosphatidylinositol-(GPI)-anchored-protein-precursor -> em2emgacpail_prot heparan sulfate + gpi_sig  (endoplasmic reticulum)
   Genes: PIGS and PIGU and PIGT and PIGK and GPAA1

20. HMR_8403, EC 3.1.-.-
   em2emgacpail_prot heparan sulfate + H2O -> dem2emgacpail_prot heparan sulfate + H+ + palmitate  (endoplasmic reticulum)
   Genes: PGAP1

21. HMR_8394, EC 2.7.-.-
   m3gacpail heparan sulfate + PE-LD pool -> 1,2-diacylglycerol-LD-PE pool + m2emgacpail heparan sulfate  (endoplasmic reticulum)
   Genes: PIGN

22. HMR_8389, EC 2.4.1.-
   dolichyl-phosphate-D-mannose + m2emgacpail heparan sulfate -> dolichyl-phosphate + H+ + m3emgacpail heparan sulfate  (endoplasmic reticulum)
   Genes: PIGZ

23. HMR_8401
   m3emgacpail heparan sulfate + PE-LD pool -> 1,2-diacylglycerol-LD-PE pool + mem2emgacpail heparan sulfate  (endoplasmic reticulum)
   Genes: PIGF or PIGO or PIGG

24. HMR_8396
   m2emgacpail heparan sulfate + PE-LD pool -> 1,2-diacylglycerol-LD-PE pool + em2emgacpail heparan sulfate  (endoplasmic reticulum)
   Genes: PIGF or PIGO or PIGG

25. HMR_8406
   glycophosphatidylinositol-(GPI)-anchored-protein-precursor + m3gacpail heparan sulfate -> gpi_sig + m3gacpail_prot heparan sulfate  (endoplasmic reticulum)
   Genes: PIGS and PIGU and PIGT and PIGK and GPAA1

26. HMR_8392, EC 2.7.-.-
   m2gacpail heparan sulfate + PE-LD pool -> 1,2-diacylglycerol-LD-PE pool + memgacpail heparan sulfate  (endoplasmic reticulum)
   Genes: PIGN

27. HMR_8388, EC 2.4.1.-
   dolichyl-phosphate-D-mannose + memgacpail heparan sulfate -> dolichyl-phosphate + H+ + m2emgacpail heparan sulfate  (endoplasmic reticulum)
   Genes: PIGB

28. HMR_8391, EC 2.7.-.-
   mgacpail heparan sulfate + PE-LD pool -> 1,2-diacylglycerol-LD-PE pool + emgacpail heparan sulfate  (endoplasmic reticulum)
   Genes: PIGN

29. HMR_8387, EC 2.4.1.-
   dolichyl-phosphate-D-mannose + emgacpail heparan sulfate -> dolichyl-phosphate + H+ + memgacpail heparan sulfate  (endoplasmic reticulum)
   Genes: PIGV

Genes: PIGQ, PIGH, PIGC, PIGA, HERC3, PYURF, PIGP, PIGL, PIGW, PIGM, PIGX, PIGV, PIGB, PIGZ, PIGN, PIGF, PIGO, PIGG, PIGS, PIGU, PIGT, PIGK, GPAA1, PGAP1